One subsystem of 6D02 (sirno/niche_expansion_data), a genome-scale metabolic model of an organism or community that the file does not name: 163 reactions and 17 genes (part 2 of 2).
The model file names no subsystems; reactions are grouped by the subsystem or pathway that their identifiers have in BiGG, VMH, KEGG or MetaCyc, so a group may be only a fragment of its pathway.

reaction | equation | compartment | EC | gene rule | PMID
Lysophospholipase L2 (2-acylglycerophosphoethanolamine, n-C18:0) | 2-Acyl-sn-glycero-3-phosphoethanolamine (n-C18:0) + H2O => Sn-Glycero-3-phosphoethanolamine + H+ + Octadecanoate (n-C18:0) | cytosol | 3.1.1.5 | SEED_fig_226_8_peg_3127 | -
Lysophospholipase L2 (2-acylglycerophosphoethanolamine, n-C18:1) | 2-Acyl-sn-glycero-3-phosphoethanolamine (n-C18:1) + H2O => Sn-Glycero-3-phosphoethanolamine + H+ + Octadecenoate (n-C18:1) | cytosol | - | SEED_fig_226_8_peg_3127 | -
Lysophospholipase L2 (2-acylglycerophosphoglycerol, n-C12:0) | 2-Acyl-sn-glycero-3-phosphoglycerol (n-C12:0) + H2O => Dodecanoate (n-C12:0) + Glycerophosphoglycerol + H+ | cytosol | - | SEED_fig_226_8_peg_3127 | -
Glycerophosphodiester phosphodiesterase (Glycerophosphoglycerol) | Glycerophosphoglycerol + H2O => Glycerol + Glycerol 3-phosphate + H+ | cytosol | 3.1.4.46 | SEED_fig_226_8_peg_2796 | -
Lysophospholipase L2 (2-acylglycerophosphoglycerol, n-C14:0) | 2-Acyl-sn-glycero-3-phosphoglycerol (n-C14:0) + H2O => Glycerophosphoglycerol + H+ + Tetradecanoate (n-C14:0) | cytosol | - | SEED_fig_226_8_peg_3127 | -
Lysophospholipase L2 (2-acylglycerophosphoglycerol, n-C14:1) | 2-Acyl-sn-glycero-3-phosphoglycerol (n-C14:1) + H2O => Glycerophosphoglycerol + H+ + Tetradecenoate (n-C14:1) | cytosol | - | SEED_fig_226_8_peg_3127 | -
Lysophospholipase L2 (2-acylglycerophosphoglycerol, n-C16:0) | 2-Acyl-sn-glycero-3-phosphoglycerol (n-C16:0) + H2O => Glycerophosphoglycerol + H+ + Hexadecanoate (n-C16:0) | cytosol | - | SEED_fig_226_8_peg_3127 | -
Lysophospholipase L2 (2-acylglycerophosphoglycerol, n-C16:1) | 2-Acyl-sn-glycero-3-phosphoglycerol (n-C16:1) + H2O => Glycerophosphoglycerol + H+ + Hexadecenoate (n-C16:1) | cytosol | - | SEED_fig_226_8_peg_3127 | -
Lysophospholipase L2 (2-acylglycerophosphoglycerol, n-C18:0) | 2-Acyl-sn-glycero-3-phosphoglycerol (n-C18:0) + H2O => Glycerophosphoglycerol + H+ + Octadecanoate (n-C18:0) | cytosol | - | SEED_fig_226_8_peg_3127 | -
Lysophospholipase L2 (2-acylglycerophosphoglycerol, n-C18:1) | 2-Acyl-sn-glycero-3-phosphoglycerol (n-C18:1) + H2O => Glycerophosphoglycerol + H+ + Octadecenoate (n-C18:1) | cytosol | - | SEED_fig_226_8_peg_3127 | -
Phosphatidylglycerol phosphate phosphatase (periplasm, n-C14:0) | H2O + Phosphatidylglycerophosphate (didodecanoyl, n-C12:0) => Phosphatidylglycerol (didodecanoyl, n-C12:0) + Phosphate | periplasm | 3.1.3.27 | SEED_fig_226_8_peg_1481 | -
Phospholipase A1 (phosphatidylglycerol, n-C12:0) (periplasm) | H2O + Phosphatidylglycerol (didodecanoyl, n-C12:0) => 2-Acyl-sn-glycero-3-phosphoglycerol (n-C12:0) + Dodecanoate (n-C12:0) + H+ | periplasm | - | SEED_fig_226_8_peg_2306 | -
Phospholipase A2 (phosphatidylglycerol, n-C12:0) (periplasm) | H2O + Phosphatidylglycerol (didodecanoyl, n-C12:0) => 1-Acyl-sn-glycero-3-phosphoglycerol (n-C12:0) + Dodecanoate (n-C12:0) + H+ | periplasm | - | SEED_fig_226_8_peg_2306 | -
Lysophospholipase L1 (2-acylglycerophosphoglycerol, n-C12:0) (periplasm) | 1-Acyl-sn-glycero-3-phosphoglycerol (n-C12:0) + H2O => Dodecanoate (n-C12:0) + Glycerophosphoglycerol + H+ | periplasm | - | SEED_fig_226_8_peg_3409 | -
Phosphatidylglycerol phosphate phosphatase (periplasm, n-C14:0) | H2O + Phosphatidylglycerophosphate (ditetradecanoyl, n-C14:0) => Phosphatidylglycerol (ditetradecanoyl, n-C14:0) + Phosphate | periplasm | - | SEED_fig_226_8_peg_1481 | -
Phospholipase A1 (phosphatidylglycerol, n-C14:0) (periplasm) | H2O + Phosphatidylglycerol (ditetradecanoyl, n-C14:0) => 2-Acyl-sn-glycero-3-phosphoglycerol (n-C14:0) + H+ + Tetradecanoate (n-C14:0) | periplasm | - | SEED_fig_226_8_peg_2306 | -
Phospholipase A2 (phosphatidylglycerol, n-C14:0) (periplasm) | H2O + Phosphatidylglycerol (ditetradecanoyl, n-C14:0) => 1-Acyl-sn-glycero-3-phosphoglycerol (n-C14:0) + H+ + Tetradecanoate (n-C14:0) | periplasm | - | SEED_fig_226_8_peg_2306 | -
Lysophospholipase L1 (2-acylglycerophosphoglycerol, n-C14:0) (periplasm) | 1-Acyl-sn-glycero-3-phosphoglycerol (n-C14:0) + H2O => Glycerophosphoglycerol + H+ + Tetradecanoate (n-C14:0) | periplasm | - | SEED_fig_226_8_peg_3409 | -
Phosphatidylglycerol phosphate phosphatase (periplasm, n-C14:1) | H2O + Phosphatidylglycerophosphate (ditetradec-7-enoyl, n-C14:1) => Phosphatidylglycerol (ditetradec-7-enoyl, n-C14:1) + Phosphate | periplasm | - | SEED_fig_226_8_peg_1481 | -
Phospholipase A1 (phosphatidylglycerol, n-C14:1) (periplasm) | H2O + Phosphatidylglycerol (ditetradec-7-enoyl, n-C14:1) => 2-Acyl-sn-glycero-3-phosphoglycerol (n-C14:1) + H+ + Tetradecenoate (n-C14:1) | periplasm | - | SEED_fig_226_8_peg_2306 | -
Phospholipase A2 (phosphatidylglycerol, n-C14:1) (periplasm) | H2O + Phosphatidylglycerol (ditetradec-7-enoyl, n-C14:1) => 1-Acyl-sn-glycero-3-phosphoglycerol (n-C14:1) + H+ + Tetradecenoate (n-C14:1) | periplasm | - | SEED_fig_226_8_peg_2306 | -
Lysophospholipase L1 (2-acylglycerophosphoglycerol, n-C14:1) (periplasm) | 1-Acyl-sn-glycero-3-phosphoglycerol (n-C14:1) + H2O => Glycerophosphoglycerol + H+ + Tetradecenoate (n-C14:1) | periplasm | - | SEED_fig_226_8_peg_3409 | -
Phosphatidylglycerol phosphate phosphatase (periplasm, n-C16:0) | H2O + Phosphatidylglycerophosphate (dihexadecanoyl, n-C16:0) => Phosphatidylglycerol (dihexadecanoyl, n-C16:0) + Phosphate | periplasm | 3.1.3.27 | SEED_fig_226_8_peg_1481 | -
Phospholipase A1 (phosphatidylglycerol, n-C16:0) (periplasm) | H2O + Phosphatidylglycerol (dihexadecanoyl, n-C16:0) => 2-Acyl-sn-glycero-3-phosphoglycerol (n-C16:0) + H+ + Hexadecanoate (n-C16:0) | periplasm | - | SEED_fig_226_8_peg_2306 | -
Phospholipase A2 (phosphatidylglycerol, n-C16:0) (periplasm) | H2O + Phosphatidylglycerol (dihexadecanoyl, n-C16:0) => 1-Acyl-sn-glycero-3-phosphoglycerol (n-C16:0) + H+ + Hexadecanoate (n-C16:0) | periplasm | - | SEED_fig_226_8_peg_2306 | -
Lysophospholipase L1 (2-acylglycerophosphoglycerol, n-C16:0) (periplasm) | 1-Acyl-sn-glycero-3-phosphoglycerol (n-C16:0) + H2O => Glycerophosphoglycerol + H+ + Hexadecanoate (n-C16:0) | periplasm | - | SEED_fig_226_8_peg_3409 | -
Phosphatidylglycerol phosphate phosphatase (periplasm, n-C16:1) | H2O + Phosphatidylglycerophosphate (dihexadec-9-enoyl, n-C16:1) => Phosphatidylglycerol (dihexadec-9-enoyl, n-C16:1) + Phosphate | periplasm | 3.1.3.27 | SEED_fig_226_8_peg_1481 | -
Phospholipase A1 (phosphatidylglycerol, n-C16:1) (periplasm) | H2O + Phosphatidylglycerol (dihexadec-9-enoyl, n-C16:1) => 2-Acyl-sn-glycero-3-phosphoglycerol (n-C16:1) + H+ + Hexadecenoate (n-C16:1) | periplasm | - | SEED_fig_226_8_peg_2306 | -
Phospholipase A2 (phosphatidylglycerol, n-C16:1) (periplasm) | H2O + Phosphatidylglycerol (dihexadec-9-enoyl, n-C16:1) => 1-Acyl-sn-glycero-3-phosphoglycerol (n-C16:1) + H+ + Hexadecenoate (n-C16:1) | periplasm | - | SEED_fig_226_8_peg_2306 | -
Lysophospholipase L1 (2-acylglycerophosphoglycerol, n-C16:1) (periplasm) | 1-Acyl-sn-glycero-3-phosphoglycerol (n-C16:1) + H2O => Glycerophosphoglycerol + H+ + Hexadecenoate (n-C16:1) | periplasm | - | SEED_fig_226_8_peg_3409 | -
Phosphatidylglycerol phosphate phosphatase (periplasm, n-C18:0) | H2O + Phosphatidylglycerophosphate (dioctadecanoyl, n-C18:0) => Phosphatidylglycerol (dioctadecanoyl, n-C18:0) + Phosphate | periplasm | 3.1.3.27 | SEED_fig_226_8_peg_1481 | -
Phospholipase A1 (phosphatidylglycerol, n-C18:0) (periplasm) | H2O + Phosphatidylglycerol (dioctadecanoyl, n-C18:0) => 2-Acyl-sn-glycero-3-phosphoglycerol (n-C18:0) + H+ + Octadecanoate (n-C18:0) | periplasm | - | SEED_fig_226_8_peg_2306 | -
Phospholipase A2 (phosphatidylglycerol, n-C18:0) (periplasm) | H2O + Phosphatidylglycerol (dioctadecanoyl, n-C18:0) => 1-Acyl-sn-glycero-3-phosphoglycerol (n-C18:0) + H+ + Octadecanoate (n-C18:0) | periplasm | - | SEED_fig_226_8_peg_2306 | -
Lysophospholipase L1 (2-acylglycerophosphoglycerol, n-C18:0) (periplasm) | 1-Acyl-sn-glycero-3-phosphoglycerol (n-C18:0) + H2O => Glycerophosphoglycerol + H+ + Octadecanoate (n-C18:0) | periplasm | - | SEED_fig_226_8_peg_3409 | -
Phosphatidylglycerol phosphate phosphatase (periplasm, n-C18:1) | H2O + Phosphatidylglycerophosphate (dioctadec-11-enoyl, n-C18:1) => Phosphatidylglycerol (dioctadec-11-enoyl, n-C18:1) + Phosphate | periplasm | 3.1.3.27 | SEED_fig_226_8_peg_1481 | -
Phospholipase A1 (phosphatidylglycerol, n-C18:1) (periplasm) | H2O + Phosphatidylglycerol (dioctadec-11-enoyl, n-C18:1) => 2-Acyl-sn-glycero-3-phosphoglycerol (n-C18:1) + H+ + Octadecenoate (n-C18:1) | periplasm | - | SEED_fig_226_8_peg_2306 | -
Phospholipase A2 (phosphatidylglycerol, n-C18:1) (periplasm) | H2O + Phosphatidylglycerol (dioctadec-11-enoyl, n-C18:1) => 1-Acyl-sn-glycero-3-phosphoglycerol (n-C18:1) + H+ + Octadecenoate (n-C18:1) | periplasm | - | SEED_fig_226_8_peg_2306 | -
Lysophospholipase L1 (2-acylglycerophosphoglycerol, n-C18:1) (periplasm) | 1-Acyl-sn-glycero-3-phosphoglycerol (n-C18:1) + H2O => Glycerophosphoglycerol + H+ + Octadecenoate (n-C18:1) | periplasm | - | SEED_fig_226_8_peg_3409 | -
Phospholipase A1 (phosphatidate, n-C12:0) (periplasm) | H2O + 1,2-didodecanoyl-sn-glycerol 3-phosphate => 2-dodecanoyl-sn-glycerol 3-phosphate + Dodecanoate (n-C12:0) | periplasm | 3.1.1.32 | SEED_fig_226_8_peg_2306 | -
Phospholipase A1 (phosphatidate, n-C14:0) (periplasm) | H2O + 1,2-ditetradecanoyl-sn-glycerol 3-phosphate => 2-tetradecanoyl-sn-glycerol 3-phosphate + Tetradecanoate (n-C14:0) | periplasm | 3.1.1.32 | SEED_fig_226_8_peg_2306 | -
Phospholipase A1 (phosphatidate, n-C14:1) (periplasm) | H2O + 1,2-ditetradec-7-enoyl-sn-glycerol 3-phosphate => 2-tetradec-7-enoyl-sn-glycerol 3-phosphate + Tetradecenoate (n-C14:1) | periplasm | 3.1.1.32 | SEED_fig_226_8_peg_2306 | -
Phospholipase A1 (phosphatidate, n-C16:0) (periplasm) | H2O + 1,2-dihexadecanoyl-sn-glycerol 3-phosphate => 2-hexadecanoyl-sn-glycerol 3-phosphate + Hexadecanoate (n-C16:0) | periplasm | 3.1.1.32 | SEED_fig_226_8_peg_2306 | -
Phospholipase A1 (phosphatidate, n-C16:1) (periplasm) | H2O + 1,2-dihexadec-9-enoyl-sn-glycerol 3-phosphate => 2-hexadec-9-enoyl-sn-glycerol 3-phosphate + Hexadecenoate (n-C16:1) | periplasm | - | SEED_fig_226_8_peg_2306 | -
Phospholipase A1 (phosphatidate, n-C18:0) (periplasm) | H2O + 1,2-dioctadecanoyl-sn-glycerol 3-phosphate => 2-octadecanoyl-sn-glycerol 3-phosphate + Octadecanoate (n-C18:0) | periplasm | 3.1.1.32 | SEED_fig_226_8_peg_2306 | -
Phospholipase A1 (phosphatidate, n-C18:1) (periplasm) | H2O + 1,2-dioctadec-11-enoyl-sn-glycerol 3-phosphate => 2-octadec-11-enoyl-sn-glycerol 3-phosphate + Octadecenoate (n-C18:1) | periplasm | - | SEED_fig_226_8_peg_2306 | -
Phospholipase A1 (phosphatidylethanolamine, n-C12:0) (periplasm) | H2O + Phosphatidylethanolamine (didodecanoyl, n-C12:0) => 2-Acyl-sn-glycero-3-phosphoethanolamine (n-C12:0) + Dodecanoate (n-C12:0) + H+ | periplasm | - | SEED_fig_226_8_peg_2306 | -
Phospholipase A1 (phosphatidylethanolamine, n-C14:0) (periplasm) | H2O + Phosphatidylethanolamine (ditetradecanoyl, n-C14:0) => 2-Acyl-sn-glycero-3-phosphoethanolamine (n-C14:0) + H+ + Tetradecanoate (n-C14:0) | periplasm | - | SEED_fig_226_8_peg_2306 | -
Phospholipase A1 (phosphatidylethanolamine, n-C14:1) (periplasm) | H2O + Phosphatidylethanolamine (ditetradec-7-enoyl, n-C14:1) => 2-Acyl-sn-glycero-3-phosphoethanolamine (n-C14:1) + H+ + Tetradecenoate (n-C14:1) | periplasm | - | SEED_fig_226_8_peg_2306 | -
Phospholipase A1 (phosphatidylethanolamine, n-C16:0) (periplasm) | H2O + Phosphatidylethanolamine (dihexadecanoyl, n-C16:0) => 2-Acyl-sn-glycero-3-phosphoethanolamine (n-C16:0) + H+ + Hexadecanoate (n-C16:0) | periplasm | 3.1.1.32 | SEED_fig_226_8_peg_2306 | -
Phospholipase A1 (phosphatidylethanolamine, n-C16:1) (periplasm) | H2O + Phosphatidylethanolamine (dihexadec-9enoyl, n-C16:1) => 2-Acyl-sn-glycero-3-phosphoethanolamine (n-C16:1) + H+ + Hexadecenoate (n-C16:1) | periplasm | - | SEED_fig_226_8_peg_2306 | -
Phospholipase A1 (phosphatidylethanolamine, n-C18:0) (periplasm) | H2O + Phosphatidylethanolamine (dioctadecanoyl, n-C18:0) => 2-Acyl-sn-glycero-3-phosphoethanolamine (n-C18:0) + H+ + Octadecanoate (n-C18:0) | periplasm | 3.1.1.32 | SEED_fig_226_8_peg_2306 | -
Phospholipase A1 (phosphatidylethanolamine, n-C18:1) (periplasm) | H2O + Phosphatidylethanolamine (dioctadec-11-enoyl, n-C18:1) => 2-Acyl-sn-glycero-3-phosphoethanolamine (n-C18:1) + H+ + Octadecenoate (n-C18:1) | periplasm | - | SEED_fig_226_8_peg_2306 | -
Phospholipase A2 (phosphatidate, n-C12:0) (periplasm) | H2O + 1,2-didodecanoyl-sn-glycerol 3-phosphate => 1-dodecanoyl-sn-glycerol 3-phosphate + Dodecanoate (n-C12:0) + H+ | periplasm | 3.1.1.4 | SEED_fig_226_8_peg_2306 | -
Lysophospholipase L1 (2-acylglycerophosphotidate, n-C12:0) (periplasm) | 1-dodecanoyl-sn-glycerol 3-phosphate + H2O => Dodecanoate (n-C12:0) + Glycerol 3-phosphate + H+ | periplasm | 3.1.1.5 | SEED_fig_226_8_peg_3409 | -
Phospholipase A2 (phosphatidate, n-C14:0) (periplasm) | H2O + 1,2-ditetradecanoyl-sn-glycerol 3-phosphate => 1-tetradecanoyl-sn-glycerol 3-phosphate + H+ + Tetradecanoate (n-C14:0) | periplasm | 3.1.1.4 | SEED_fig_226_8_peg_2306 | -
Lysophospholipase L1 (2-acylglycerophosphotidate, n-C14:0) (periplasm) | 1-tetradecanoyl-sn-glycerol 3-phosphate + H2O => Glycerol 3-phosphate + H+ + Tetradecanoate (n-C14:0) | periplasm | 3.1.1.5 | SEED_fig_226_8_peg_3409 | -
Phospholipase A2 (phosphatidate, n-C14:1) (periplasm) | H2O + 1,2-ditetradec-7-enoyl-sn-glycerol 3-phosphate => 1-tetradec-7-enoyl-sn-glycerol 3-phosphate + H+ + Tetradecenoate (n-C14:1) | periplasm | 3.1.1.4 | SEED_fig_226_8_peg_2306 | -
Lysophospholipase L1 (2-acylglycerophosphotidate, n-C14:1) (periplasm) | 1-tetradec-7-enoyl-sn-glycerol 3-phosphate + H2O => Glycerol 3-phosphate + H+ + Tetradecenoate (n-C14:1) | periplasm | 3.1.1.5 | SEED_fig_226_8_peg_3409 | -
Phospholipase A2 (phosphatidate, n-C16:0) (periplasm) | H2O + 1,2-dihexadecanoyl-sn-glycerol 3-phosphate => 1-hexadecanoyl-sn-glycerol 3-phosphate + H+ + Hexadecanoate (n-C16:0) | periplasm | 3.1.1.4 | SEED_fig_226_8_peg_2306 | -
Lysophospholipase L1 (2-acylglycerophosphotidate, n-C16:0) (periplasm) | 1-hexadecanoyl-sn-glycerol 3-phosphate + H2O => Glycerol 3-phosphate + H+ + Hexadecanoate (n-C16:0) | periplasm | 3.1.1.5 | SEED_fig_226_8_peg_3409 | -
Phospholipase A2 (phosphatidate, n-C16:1) (periplasm) | H2O + 1,2-dihexadec-9-enoyl-sn-glycerol 3-phosphate => 1-hexadec-9-enoyl-sn-glycerol 3-phosphate + H+ + Hexadecenoate (n-C16:1) | periplasm | - | SEED_fig_226_8_peg_2306 | -
Lysophospholipase L1 (2-acylglycerophosphotidate, n-C16:1) (periplasm) | 1-hexadec-9-enoyl-sn-glycerol 3-phosphate + H2O => Glycerol 3-phosphate + H+ + Hexadecenoate (n-C16:1) | periplasm | - | SEED_fig_226_8_peg_3409 | -
Phospholipase A2 (phosphatidate, n-C18:0) (periplasm) | H2O + 1,2-dioctadecanoyl-sn-glycerol 3-phosphate => 1-octadecanoyl-sn-glycerol 3-phosphate + H+ + Octadecanoate (n-C18:0) | periplasm | 3.1.1.4 | SEED_fig_226_8_peg_2306 | -
Lysophospholipase L1 (2-acylglycerophosphotidate, n-C18:0) (periplasm) | 1-octadecanoyl-sn-glycerol 3-phosphate + H2O => Glycerol 3-phosphate + H+ + Octadecanoate (n-C18:0) | periplasm | 3.1.1.5 | SEED_fig_226_8_peg_3409 | -
Phospholipase A2 (phosphatidate, n-C18:1) (periplasm) | H2O + 1,2-dioctadec-11-enoyl-sn-glycerol 3-phosphate => 1-octadec-11-enoyl-sn-glycerol 3-phosphate + H+ + Octadecenoate (n-C18:1) | periplasm | - | SEED_fig_226_8_peg_2306 | -
Lysophospholipase L1 (2-acylglycerophosphotidate, n-C18:1) (periplasm) | 1-octadec-11-enoyl-sn-glycerol 3-phosphate + H2O => Glycerol 3-phosphate + H+ + Octadecenoate (n-C18:1) | periplasm | - | SEED_fig_226_8_peg_3409 | -
Phospholipase A2 (phosphatidylethanolamine, n-C12:0) (periplasm) | H2O + Phosphatidylethanolamine (didodecanoyl, n-C12:0) => 1-Acyl-sn-glycero-3-phosphoethanolamine (n-C12:0) + Dodecanoate (n-C12:0) + H+ | periplasm | - | SEED_fig_226_8_peg_2306 | -
Lysophospholipase L1 (2-acylglycerophosphoethanolamine, n-C12:0) (periplasm) | 1-Acyl-sn-glycero-3-phosphoethanolamine (n-C12:0) + H2O => Dodecanoate (n-C12:0) + Sn-Glycero-3-phosphoethanolamine + H+ | periplasm | - | SEED_fig_226_8_peg_3409 | -
Phospholipase A2 (phosphatidylethanolamine, n-C14:0) (periplasm) | H2O + Phosphatidylethanolamine (ditetradecanoyl, n-C14:0) => 1-Acyl-sn-glycero-3-phosphoethanolamine (n-C14:0) + H+ + Tetradecanoate (n-C14:0) | periplasm | - | SEED_fig_226_8_peg_2306 | -
Lysophospholipase L1 (2-acylglycerophosphoethanolamine, n-C14:0) (periplasm) | 1-Acyl-sn-glycero-3-phosphoethanolamine (n-C14:0) + H2O => Sn-Glycero-3-phosphoethanolamine + H+ + Tetradecanoate (n-C14:0) | periplasm | - | SEED_fig_226_8_peg_3409 | -
Phospholipase A2 (phosphatidylethanolamine, n-C14:1) (periplasm) | H2O + Phosphatidylethanolamine (ditetradec-7-enoyl, n-C14:1) => 1-Acyl-sn-glycero-3-phosphoethanolamine (n-C14:1) + H+ + Tetradecenoate (n-C14:1) | periplasm | - | SEED_fig_226_8_peg_2306 | -
Lysophospholipase L1 (2-acylglycerophosphoethanolamine, n-C14:1) (periplasm) | 1-Acyl-sn-glycero-3-phosphoethanolamine (n-C14:1) + H2O => Sn-Glycero-3-phosphoethanolamine + H+ + Tetradecenoate (n-C14:1) | periplasm | - | SEED_fig_226_8_peg_3409 | -
Phospholipase A2 (phosphatidylethanolamine, n-C16:0) (periplasm) | H2O + Phosphatidylethanolamine (dihexadecanoyl, n-C16:0) => 1-Acyl-sn-glycero-3-phosphoethanolamine (n-C16:0) + H+ + Hexadecanoate (n-C16:0) | periplasm | - | SEED_fig_226_8_peg_2306 | -
Lysophospholipase L1 (2-acylglycerophosphoethanolamine, n-C16:0) (periplasm) | 1-Acyl-sn-glycero-3-phosphoethanolamine (n-C16:0) + H2O => Sn-Glycero-3-phosphoethanolamine + H+ + Hexadecanoate (n-C16:0) | periplasm | - | SEED_fig_226_8_peg_3409 | -
Phospholipase A2 (phosphatidylethanolamine, n-C16:1) (periplasm) | H2O + Phosphatidylethanolamine (dihexadec-9enoyl, n-C16:1) => 1-Acyl-sn-glycero-3-phosphoethanolamine (n-C16:1) + H+ + Hexadecenoate (n-C16:1) | periplasm | - | SEED_fig_226_8_peg_2306 | -
Lysophospholipase L1 (2-acylglycerophosphoethanolamine, n-C16:1) (periplasm) | 1-Acyl-sn-glycero-3-phosphoethanolamine (n-C16:1) + H2O => Sn-Glycero-3-phosphoethanolamine + H+ + Hexadecenoate (n-C16:1) | periplasm | - | SEED_fig_226_8_peg_3409 | -
Phospholipase A2 (phosphatidylethanolamine, n-C18:0) (periplasm) | H2O + Phosphatidylethanolamine (dioctadecanoyl, n-C18:0) => 1-Acyl-sn-glycero-3-phosphoethanolamine (n-C18:0) + H+ + Octadecanoate (n-C18:0) | periplasm | - | SEED_fig_226_8_peg_2306 | -
Lysophospholipase L1 (2-acylglycerophosphoethanolamine, n-C18:0) (periplasm) | 1-Acyl-sn-glycero-3-phosphoethanolamine (n-C18:0) + H2O => Sn-Glycero-3-phosphoethanolamine + H+ + Octadecanoate (n-C18:0) | periplasm | - | SEED_fig_226_8_peg_3409 | -
Phospholipase A2 (phosphatidylethanolamine, n-C18:1) (periplasm) | H2O + Phosphatidylethanolamine (dioctadec-11-enoyl, n-C18:1) => 1-Acyl-sn-glycero-3-phosphoethanolamine (n-C18:1) + H+ + Octadecenoate (n-C18:1) | periplasm | - | SEED_fig_226_8_peg_2306 | -
Lysophospholipase L1 (2-acylglycerophosphoethanolamine, n-C18:1) (periplasm) | 1-Acyl-sn-glycero-3-phosphoethanolamine (n-C18:1) + H2O => Sn-Glycero-3-phosphoethanolamine + H+ + Octadecenoate (n-C18:1) | periplasm | - | SEED_fig_226_8_peg_3409 | -

Subsystem: Glycerophospholipid metabolism